Pathway: Metabolic pathways - Burkholderia mallei FMH 23344 (part 9 of 10)
KEGG pathway bmaf01100
Organism: Burkholderia mallei FMH 23344 (Prokaryotes > Bacteria > Betaproteobacteria > Burkholderia)
The steps and any description are KEGG's general ones. This genome's genes are matched to them by orthology.

## Further reactions
  dGDP <=> dGTP. dGTP + Pyruvate <=> dGDP + Phosphoenolpyruvate (R01858, EC 2.7.1.40). Catalysed by pyruvate kinase: pyk.
  dGDP <=> dGMP. ATP + dGMP <=> ADP + dGDP (R02090, EC 2.7.4.8). Catalysed by guanylate kinase: gmk.
  dCDP <=> dCMP. ATP + dCMP <=> ADP + dCDP (R01665, EC 2.7.4.25). Catalysed by CMP/dCMP kinase: cmk.
  Links Enzyme N6-(lipoyl)lysine + 4-Methyl-2-oxopentanoate and [Dihydrolipoyllysine-residue (2-methylpropanoyl)transferase] S-(3-methylbutanoyl)dihydrolipoyllysine. 4-Methyl-2-oxopentanoate + Enzyme N6-(lipoyl)lysine <=> [Dihydrolipoyllysine-residue (2-methylpropanoyl)transferase] S-(3-methylbutanoyl)dihydrolipoyllysine + CO2 (R01702, EC 1.2.4.4). Catalysed by 2-oxoisovalerate dehydrogenase E1 component subunit alpha: bkdA1; 2-oxoisovalerate dehydrogenase E1 component subunit beta: bkdA2.
  L-Alanine <=> D-Alanine (R00401, EC 5.1.1.1). Catalysed by alanine racemase: alr (DM51_1275).
  (1R,6S)-1,6-Dihydroxycyclohexa-2,4-diene-1-carboxylate <=> Benzoate. Benzoate + NADPH + H+ + Oxygen <=> (1R,6S)-1,6-Dihydroxycyclohexa-2,4-diene-1-carboxylate + NADP+ (R05622, EC 1.14.12.10). Catalysed by benzoate/toluate 1,2-dioxygenase subunit alpha: benA; benzoate/toluate 1,2-dioxygenase subunit beta: benB; benzoate/toluate 1,2-dioxygenase reductase component: benC.
  Formate <=> CO2. Formate + NAD+ <=> H+ + CO2 + NADH (R00519, EC 1.17.1.9). Catalysed by formate dehydrogenase major subunit: DM51_242, DM51_3380; formate dehydrogenase iron-sulfur subunit: DM51_241, fdxH (DM51_3377); formate dehydrogenase subunit delta: DM51_243; formate dehydrogenase subunit gamma: DM51_240, DM51_3376.
  Formate <=> Oxalate. Oxalate <=> Formate + CO2 (R00522, EC 4.1.1.2). Catalysed by oxalate decarboxylase: DM51_4920.
  L-Citrulline <=> L-Arginine. L-Arginine + H2O <=> L-Citrulline + Ammonia (R00552, EC 3.5.3.6). Catalysed by arginine deiminase: arcA (DM51_874).
  4-Guanidinobutanamide <=> 4-Guanidinobutanoate. 4-Guanidinobutanamide + H2O <=> 4-Guanidinobutanoate + Ammonia (R03180, EC 3.5.1.4). Catalysed by amidase: DM51_1540, DM51_2456, DM51_3728, DM51_4974.
  4-Guanidinobutanoate <=> 4-Aminobutanoate. 4-Guanidinobutanoate + H2O <=> 4-Aminobutanoate + Urea (R01990, EC 3.5.3.7). Catalysed by guanidinobutyrase: speB (DM51_3298).
  D-Arginine <=> 5-Guanidino-2-oxopentanoate. D-Arginine + 2-Oxo acid <=> 5-Guanidino-2-oxopentanoate + D-Amino acid (R02924, EC 2.6.1.21). Catalysed by D-alanine transaminase: DM51_3037.
  Indole <=> L-Tryptophan. L-Serine + Indole <=> L-Tryptophan + H2O (R00674, EC 4.2.1.20). Catalysed by tryptophan synthase alpha chain: trpA; tryptophan synthase beta chain: trpB.
  3-Dehydroshikimate <=> Shikimate. Shikimate + NAD+ <=> 3-Dehydroshikimate + NADH + H+ (R06847, EC 1.1.1.24). Catalysed by quinate/shikimate dehydrogenase (NAD+): DM51_4546.
  Pyridoxal phosphate <=> Pyridoxamine phosphate. Pyridoxamine phosphate + H2O + Oxygen <=> Pyridoxal phosphate + Ammonia + Hydrogen peroxide (R00277, EC 1.4.3.5). Catalysed by pyridoxamine 5'-phosphate oxidase: pdxH.
  Pyridoxamine phosphate <=> Pyridoxamine. ATP + Pyridoxamine <=> ADP + Pyridoxamine phosphate (R02493, EC 2.7.1.35). Catalysed by pyridoxine kinase: DM51_369.
  D-Gluconic acid <=> D-Glucono-1,5-lactone. D-Glucono-1,5-lactone + H2O <=> D-Gluconic acid (R01519, EC 3.1.1.17). Catalysed by gluconolactonase: DM51_3814.
  D-Glucono-1,5-lactone <=> D-Glucose. D-Glucose + Quinone <=> D-Glucono-1,5-lactone + Hydroquinone (R00305, EC 1.1.5.9). Catalysed by glucose dehydrogenase: DM51_4906.
  D-Gluconic acid <=> 6-Phospho-D-gluconate. ATP + D-Gluconic acid <=> ADP + 6-Phospho-D-gluconate (R01737, EC 2.7.1.12). Catalysed by gluconokinase: DM51_2080.
  Androsta-1,4-diene-3,17-dione <=> 9alpha-Hydroxyandrosta-1,4-diene-3,17-dione. Androsta-1,4-diene-3,17-dione + 2 Reduced ferredoxin + 2 H+ + Oxygen <=> 9alpha-Hydroxyandrosta-1,4-diene-3,17-dione + 2 Oxidized ferredoxin + H2O (R09860, EC 1.14.15.30). Catalysed by 3-ketosteroid 9alpha-monooxygenase subunit A: DM51_4883.
  Thymine <=> Thymidine. Thymidine + Orthophosphate <=> Thymine + 2-Deoxy-D-ribose 1-phosphate (R01570, EC 2.4.2.4). Catalysed by thymidine phosphorylase: deoA (DM51_3877).
  dTTP <=> dTMP. dTTP + H2O <=> dTMP + Diphosphate (R11323, EC 3.6.1.-). Catalysed by nucleoside triphosphate pyrophosphatase: maf.
  Thymidine <=> dTMP. dTMP + H2O <=> Thymidine + Orthophosphate (R01569, EC 3.1.3.5). Catalysed by 5'/3'-nucleotidase: surE.
  7,8-Diaminononanoate <=> 8-Amino-7-(carboxyamino)nonanoate. 7,8-Diaminononanoate + CO2 <=> 8-Amino-7-(carboxyamino)nonanoate (R12933, EC 6.3.3.3). Catalysed by dethiobiotin synthetase: bioD.
  3-Hydroxypimeloyl-CoA <=> 3-Oxopimeloyl-CoA. 3-Hydroxypimeloyl-CoA + NAD+ <=> 3-Oxopimeloyl-CoA + NADH + H+ (R05305, EC 1.1.1.35). Catalysed by 3-hydroxyacyl-CoA dehydrogenase: DM51_1149, DM51_2828, DM51_4.
  3-Oxopimeloyl-CoA <=> Glutaryl-CoA. 3-Oxopimeloyl-CoA + CoA <=> Glutaryl-CoA + Acetyl-CoA (R05586, EC 2.3.1.16). Catalysed by acetyl-CoA acyltransferase: DM51_5.
  Biotin <=> Biotinyl-5'-AMP. ATP + Biotin <=> Diphosphate + Biotinyl-5'-AMP (R01074, EC 6.3.4.15). Catalysed by BirA family transcriptional regulator, biotin operon repressor / biotin---[acetyl-CoA-carboxylase] ligase: DM51_3048.
  Biotinyl-5'-AMP <=> Holo-[carboxylase]. Biotinyl-5'-AMP + Apo-[carboxylase] <=> AMP + Holo-[carboxylase] (R05145, EC 6.3.4.15). Catalysed by BirA family transcriptional regulator, biotin operon repressor / biotin---[acetyl-CoA-carboxylase] ligase: DM51_3048.
  (S)-Allantoin <=> (R)(-)-Allantoin (R03925, EC 5.1.99.3). Catalysed by allantoin racemase: DM51_1213.
  (S)-Ureidoglycolate <=> Urea. (S)-Ureidoglycolate <=> Glyoxylate + Urea (R00776, EC 4.3.2.3). Catalysed by ureidoglycolate lyase: DM51_1208, DM51_2095.
  Urea <=> Urea-1-carboxylate. ATP + Urea + HCO3- <=> ADP + Orthophosphate + Urea-1-carboxylate (R00774, EC 6.3.4.6). Catalysed by urea/guanidine carboxylase: DM51_3574.
  Urea <=> HCO3-. Urea + 2 H2O <=> HCO3- + 2 Ammonia (R13420, EC 3.5.1.5). Catalysed by urease subunit alpha: ureC (DM51_1834); urease subunit beta: ureB (DM51_1833); urease subunit gamma: ureA (DM51_1832).
  HCO3- <=> CO2. HCO3- + H+ <=> CO2 + H2O (R10092, EC 4.2.1.1). Catalysed by carbonic anhydrase: DM51_1516, cynT (DM51_2101), DM51_3076.
  alpha-Maltose 1-phosphate <=> Amylose. alpha-Maltose 1-phosphate + Amylose(n) <=> Orthophosphate + Amylose(n+2) (R09994, EC 2.4.99.16). Catalysed by starch synthase (maltosyl-transferring): DM51_592.
  Starch <=> Dextrin. Starch <=> Dextrin + Maltose (R02112, EC 3.2.1.1). Catalysed by maltose alpha-D-glucosyltransferase / alpha-amylase: treS (DM51_591).
  Maltodextrin <=> Maltose. Maltodextrin + H2O <=> Maltose (R11262, EC 3.2.1.1). Catalysed by maltose alpha-D-glucosyltransferase / alpha-amylase: treS.
  Maltose <=> alpha,alpha-Trehalose (R01557, EC 5.4.99.16). Catalysed by maltose alpha-D-glucosyltransferase / alpha-amylase: treS.
  Maltose <=> D-Glucose. Amylose + n D-Glucose <=> n Maltose (R05196, EC 2.4.1.25). Catalysed by 4-alpha-glucanotransferase: malQ.
  7,8-Dihydrobiopterin <=> Biopterin. 7,8-Dihydrobiopterin + NADP+ <=> Biopterin + NADPH + H+ (R12644, EC 1.5.1.33). Catalysed by pteridine reductase: DM51_3818.
  Tetrahydrobiopterin <=> Biopterin. Tetrahydrobiopterin + 2 NADP+ <=> Biopterin + 2 NADPH + 2 H+ (R01812, EC 1.5.1.33). Catalysed by pteridine reductase: DM51_3818.
  Tetrahydrobiopterin <=> 4a-Hydroxytetrahydrobiopterin. L-Phenylalanine + Tetrahydrobiopterin + Oxygen <=> L-Tyrosine + 4a-Hydroxytetrahydrobiopterin (R07211, EC 1.14.16.1). Catalysed by phenylalanine-4-hydroxylase: phhA.
  4a-Hydroxytetrahydrobiopterin <=> Dihydrobiopterin. 4a-Hydroxytetrahydrobiopterin <=> Dihydrobiopterin + H2O (R04734, EC 4.2.1.96). Catalysed by 4a-hydroxytetrahydrobiopterin dehydratase: DM51_2539.
  Tetrahydrobiopterin <=> 7,8-Dihydrobiopterin. Tetrahydrobiopterin + NADP+ <=> 7,8-Dihydrobiopterin + NADPH + H+ (R11765, EC 1.5.1.3, 1.5.1.33). Catalysed by dihydrofolate reductase: DM51_180; pteridine reductase: DM51_3818.
  O-Acetyl-L-serine <=> S-Sulfo-L-cysteine. O-Acetyl-L-serine + Thiosulfate <=> S-Sulfo-L-cysteine + Acetate (R03132, EC 2.5.1.144). Catalysed by S-sulfo-L-cysteine synthase (O-acetyl-L-serine-dependent): cysM (DM51_214).
  Naringenin <=> Naringenin 7-O-beta-D-glucoside. Naringenin 7-O-beta-D-glucoside + H2O <=> Naringenin + beta-D-Glucose (R13081, EC 3.2.1.21). Catalysed by beta-glucosidase: DM51_3368, DM51_3369.
  (S)-4-Hydroxymandelonitrile <=> Dhurrin. Dhurrin + H2O <=> (S)-4-Hydroxymandelonitrile + beta-D-Glucose (R10035, EC 3.2.1.21). Catalysed by beta-glucosidase: DM51_3368, DM51_3369.
  Reduced FMN <=> FMN. Reduced FMN + NADP+ <=> FMN + NADPH + H+ (R05706, EC 1.5.1.38). Catalysed by FMN reductase: DM51_4286.
  Reduced FMN <=> Dimethylbenzimidazole. Reduced FMN + Oxygen <=> Dimethylbenzimidazole + D-Erythrose 4-phosphate + H2O (R09083, EC 1.13.11.79). Catalysed by 5,6-dimethylbenzimidazole synthase: bluB (DM51_1710).
  Reduced FMN <=> Prenylated FMNH2. Dimethylallyl phosphate + Reduced FMN <=> Prenylated FMNH2 + Orthophosphate (R11225, EC 2.5.1.129). Catalysed by flavin prenyltransferase: DM51_4226.
  2-Hydroxyhepta-2,4-dienedioate <=> 2,4-Dihydroxyhept-2-enedioate. 2-Hydroxyhepta-2,4-dienedioate + H2O <=> 2,4-Dihydroxyhept-2-enedioate (R06897, EC 4.2.1.-). Catalysed by 2-oxo-hept-3-ene-1,7-dioate hydratase: hpaH (DM51_4804).
  2-Oxohept-3-enedioate <=> 2,4-Dihydroxyhept-2-enedioate. 2-Oxohept-3-enedioate + H2O <=> 2,4-Dihydroxyhept-2-enedioate (R04132, EC 4.2.1.-). Catalysed by 2-oxo-hept-3-ene-1,7-dioate hydratase: hpaH.
  L-Ribulose 5-phosphate <=> L-Ribulose. ATP + L-Ribulose <=> ADP + L-Ribulose 5-phosphate (R02439, EC 2.7.1.16). Catalysed by ribulokinase: DM51_921.
  Formaldehyde <=> Formate. Formaldehyde + NAD+ + H2O <=> Formate + NADH + H+ (R00604, EC 1.2.1.46). Catalysed by glutathione-independent formaldehyde dehydrogenase: fdhA (DM51_4194).
  S-(Hydroxymethyl)glutathione <=> S-Formylglutathione. S-(Hydroxymethyl)glutathione + NAD+ <=> S-Formylglutathione + NADH + H+ (R06983, EC 1.1.1.284). Catalysed by S-(hydroxymethyl)glutathione dehydrogenase / alcohol dehydrogenase: DM51_119.
  S-Formylglutathione <=> Formate. S-Formylglutathione + H2O <=> Formate + Glutathione (R00527, EC 3.1.2.12). Catalysed by S-formylglutathione hydrolase: fghA (DM51_120).
  Molybdoenzyme molybdenum cofactor <=> Guanylyl molybdenum cofactor. Molybdoenzyme molybdenum cofactor + GTP <=> Guanylyl molybdenum cofactor + Diphosphate (R11581, EC 2.7.7.77). Catalysed by molybdenum cofactor guanylyltransferase: mobA (DM51_307).
  5-Oxoproline <=> L-Glutamate. ATP + 5-Oxoproline + 2 H2O <=> ADP + Orthophosphate + L-Glutamate (R00251, EC 3.5.2.9). Catalysed by 5-oxoprolinase (ATP-hydrolysing) subunit A: DM51_2906, DM51_3571; 5-oxoprolinase (ATP-hydrolysing) subunit B: DM51_2908; 5-oxoprolinase (ATP-hydrolysing) subunit C: DM51_2907.
  Propanoate <=> Propanoyl-CoA. ATP + Propanoate + CoA <=> AMP + Diphosphate + Propanoyl-CoA (R00925, EC 6.2.1.1). Catalysed by acetyl-CoA synthetase: acs, DM51_571.
  Propanoate <=> Propanoyl phosphate. ATP + Propanoate <=> ADP + Propanoyl phosphate (R01353, EC 2.7.2.1). Catalysed by acetate kinase: ackA.
  D-Tagatose 6-phosphate <=> D-Tagatose 1,6-bisphosphate. D-Tagatose 6-phosphate + ATP <=> D-Tagatose 1,6-bisphosphate + ADP (R03236, EC 2.7.1.11). Catalysed by 6-phosphofructokinase 2: DM51_3880.
  D-Tagatose 1,6-bisphosphate <=> D-Glyceraldehyde 3-phosphate. D-Tagatose 1,6-bisphosphate <=> Glycerone phosphate + D-Glyceraldehyde 3-phosphate (R01069, EC 4.1.2.40). Catalysed by D-tagatose-1,6-bisphosphate aldolase subunit GatZ/KbaZ: DM51_127.
  D-Tagatose 6-phosphate <=> D-Tagatose 1,6-bisphosphate. CTP + D-Tagatose 6-phosphate <=> CDP + D-Tagatose 1,6-bisphosphate (R03237, EC 2.7.1.11). Catalysed by 6-phosphofructokinase 2: DM51_3880.
  D-Tagatose 6-phosphate <=> D-Tagatose 1,6-bisphosphate. UTP + D-Tagatose 6-phosphate <=> UDP + D-Tagatose 1,6-bisphosphate (R03238, EC 2.7.1.11). Catalysed by 6-phosphofructokinase 2: DM51_3880.
  D-Tagatose 6-phosphate <=> D-Tagatose 1,6-bisphosphate. ITP + D-Tagatose 6-phosphate <=> IDP + D-Tagatose 1,6-bisphosphate (R03239, EC 2.7.1.11). Catalysed by 6-phosphofructokinase 2: DM51_3880.
  myo-Inositol 4-phosphate <=> myo-Inositol. myo-Inositol 4-phosphate + H2O <=> myo-Inositol + Orthophosphate (R01186, EC 3.1.3.25). Catalysed by myo-inositol-1(or 4)-monophosphatase: DM51_1355.
  Glycerone <=> Glycerone phosphate. Phosphoenolpyruvate + Glycerone <=> Pyruvate + Glycerone phosphate (R01012, EC 2.7.1.121). Catalysed by phosphoenolpyruvate---glycerone phosphotransferase subunit DhaK: DM51_3502; phosphoenolpyruvate---glycerone phosphotransferase subunit DhaL: dhaL (DM51_3501).
  N-Carbamoylputrescine <=> Putrescine. N-Carbamoylputrescine + H2O <=> Putrescine + CO2 + Ammonia (R01152, EC 3.5.1.53). Catalysed by N-carbamoylputrescine amidase: aguB (DM51_3104).
  4-Aminobutyraldehyde <=> 4-Aminobutanoate. 4-Aminobutyraldehyde + NADP+ + H2O <=> 4-Aminobutanoate + NADPH + H+ (R01986, EC 1.2.1.3). Catalysed by aldehyde dehydrogenase (NAD+): DM51_1025, DM51_505.
  4-Aminobutyraldehyde <=> 4-Aminobutanoate. 4-Aminobutyraldehyde + NAD+ + H2O <=> 4-Aminobutanoate + NADH + H+ (R02549, EC 1.2.1.19, 1.2.1.3). Catalysed by aldehyde dehydrogenase (NAD+): DM51_1025, DM51_505; aminobutyraldehyde dehydrogenase: DM51_5089.
  Putrescine <=> 4-Aminobutyraldehyde. Putrescine + Pyruvate <=> 4-Aminobutyraldehyde + L-Alanine (R08714, EC 2.6.1.113). Catalysed by putrescine---pyruvate transaminase: DM51_5088.
  Carboxyspermidine <=> Spermidine. Carboxyspermidine <=> Spermidine + CO2 (R09081, EC 4.1.1.96). Catalysed by carboxynorspermidine decarboxylase: DM51_4493.
  5-Hydroxy-N-formylkynurenine <=> 5-Hydroxykynurenine. 5-Hydroxy-N-formylkynurenine + H2O <=> 5-Hydroxykynurenine + Formate (R04911, EC 3.5.1.9). Catalysed by arylformamidase: DM51_611; arylformamidase: kynB.
  3,4-Dihydroxymandelaldehyde <=> 3,4-Dihydroxyphenylethyleneglycol. 3,4-Dihydroxyphenylethyleneglycol + NAD+ <=> 3,4-Dihydroxymandelaldehyde + NADH + H+ (R04880, EC 1.1.1.1). Catalysed by S-(hydroxymethyl)glutathione dehydrogenase / alcohol dehydrogenase: DM51_119; alcohol dehydrogenase, propanol-preferring: adhA, DM51_3920.
  Creatinine <=> N-Methylhydantoin. Creatinine + H2O <=> N-Methylhydantoin + Ammonia (R02922, EC 3.5.4.21). Catalysed by cytosine/creatinine deaminase: DM51_4320.
  L-Glutamate 5-semialdehyde <=> L-Glutamate. L-Glutamate 5-semialdehyde + NAD+ + H2O <=> L-Glutamate + NADH + H+ (R00245, EC 1.2.1.88). Catalysed by RHH-type transcriptional regulator, proline utilization regulon repressor / proline dehydrogenase / delta 1-pyrroline-5-carboxylate dehydrogenase: DM51_2576.
  Galactitol <=> D-Tagatose. Galactitol + NAD+ <=> D-Tagatose + NADH + H+ (R02928, EC 1.1.1.16). Catalysed by galactitol 2-dehydrogenase / sorbitol dehydrogenase: DM51_125.
  D-Galactose <=> D-Galactonate. D-Galactose + Oxygen + H2O <=> D-Galactonate + Hydrogen peroxide (R01098, EC 1.1.3.9). Catalysed by galactose oxidase: DM51_610.
  sn-Glycerol 3-phosphate <=> Glycerone phosphate. sn-Glycerol 3-phosphate + NAD+ <=> Glycerone phosphate + NADH + H+ (R00842, EC 1.1.1.94). Catalysed by glycerol-3-phosphate dehydrogenase (NAD(P)+): DM51_2798.
  sn-Glycerol 3-phosphate <=> Glycerone phosphate. sn-Glycerol 3-phosphate + NADP+ <=> Glycerone phosphate + NADPH + H+ (R00844, EC 1.1.1.94). Catalysed by glycerol-3-phosphate dehydrogenase (NAD(P)+): DM51_2798.
  sn-Glycerol 3-phosphate <=> Glycerol. ATP + Glycerol <=> ADP + sn-Glycerol 3-phosphate (R00847, EC 2.7.1.30). Catalysed by glycerol kinase: glpK (DM51_42).
  sn-Glycerol 3-phosphate <=> Glycerone phosphate. sn-Glycerol 3-phosphate + FAD <=> Glycerone phosphate + FADH2 (R00848, EC 1.1.5.3). Catalysed by glycerol-3-phosphate dehydrogenase: DM51_43.
  sn-Glycerol 3-phosphate <=> 1-Acyl-sn-glycerol 3-phosphate. Acyl phosphate + sn-Glycerol 3-phosphate <=> 1-Acyl-sn-glycerol 3-phosphate + Orthophosphate (R12241, EC 2.3.1.275). Catalysed by acyl phosphate:glycerol-3-phosphate acyltransferase: plsY (DM51_165).
  1,2-Diacyl-sn-glycerol <=> Phosphatidate. ATP + 1,2-Diacyl-sn-glycerol <=> ADP + Phosphatidate (R02240, EC 2.7.1.107). Catalysed by diacylglycerol kinase (ATP): DM51_1532.
  N-Acetyl-D-glucosamine 6-phosphate <=> D-Glucosamine 6-phosphate. N-Acetyl-D-glucosamine 6-phosphate + H2O <=> D-Glucosamine 6-phosphate + Acetate (R02059, EC 3.5.1.25). Catalysed by N-acetylglucosamine-6-phosphate deacetylase: nagA (DM51_2765).
  1-Aminocyclopropane-1-carboxylate <=> 2-Oxobutanoate. 1-Aminocyclopropane-1-carboxylate + H2O <=> 2-Oxobutanoate + Ammonia (R00997, EC 3.5.99.7). Catalysed by 1-aminocyclopropane-1-carboxylate deaminase: DM51_4637.
  Globotriaosylceramide <=> Globoside. H2O + Globoside <=> N-Acetyl-D-galactosamine + Globotriaosylceramide (R05963, EC 3.2.1.52). Catalysed by hexosaminidase: chb.
  GM3 <=> GM2. GM2 + H2O <=> GM3 + N-Acetyl-D-galactosamine (R06004, EC 3.2.1.52). Catalysed by hexosaminidase: chb.
  Ethanolamine <=> Acetaldehyde. Ethanolamine <=> Acetaldehyde + Ammonia (R00749, EC 4.3.1.7). Catalysed by ethanolamine ammonia-lyase large subunit: DM51_2594; ethanolamine ammonia-lyase small subunit: DM51_2595.
  CDP-diacylglycerol <=> Phosphatidylglycerophosphate. CDP-diacylglycerol + sn-Glycerol 3-phosphate <=> CMP + Phosphatidylglycerophosphate (R01801, EC 2.7.8.5). Catalysed by CDP-diacylglycerol---glycerol-3-phosphate 3-phosphatidyltransferase: pgsA (DM51_342).
  Phosphatidylglycerophosphate <=> Phosphatidylglycerol. Phosphatidylglycerophosphate + H2O <=> Phosphatidylglycerol + Orthophosphate (R02029, EC 3.1.3.27). Catalysed by phosphatidylglycerophosphatase A: DM51_2113.
  Cardiolipin <=> Phosphatidylglycerol. 2 Phosphatidylglycerol <=> Cardiolipin + Glycerol (R07390, EC 2.7.8.-). Catalysed by cardiolipin synthase A/B: DM51_1, cls (DM51_1270).
  Cardiolipin <=> Phosphatidylglycerol. Phosphatidylglycerol + Phosphatidylethanolamine <=> Cardiolipin + Ethanolamine (R11062, EC 2.7.8.-). Catalysed by cardiolipin synthase C: DM51_3960.
  D-Glucose 6-phosphate <=> D-Glucose. ATP + D-Glucose <=> ADP + D-Glucose 6-phosphate (R00299, EC 2.7.1.2). Catalysed by glucokinase: glk.
  D-Glucose 6-phosphate <=> D-Fructose 6-phosphate (R00771, EC 5.3.1.9). Catalysed by glucose-6-phosphate isomerase: DM51_1160.
  D-Ornithine <=> 5-Amino-2-oxopentanoic acid. D-Ornithine + 2-Oxo acid <=> 5-Amino-2-oxopentanoic acid + D-Amino acid (R02459, EC 2.6.1.21). Catalysed by D-alanine transaminase: DM51_3037.
  Lactosylceramide sulfate <=> Gangliotriaosylceramide-II3 sulfate. Gangliotriaosylceramide-II3 sulfate + H2O <=> Lactosylceramide sulfate + N-Acetyl-D-galactosamine (R12963, EC 3.2.1.52). Catalysed by hexosaminidase: chb.
  Glutathione <=> Cys-Gly. Glutathione + H2O <=> Cys-Gly + L-Glutamate (R00494, EC 3.4.19.13). Catalysed by gamma-glutamyltranspeptidase / glutathione hydrolase: ggt (DM51_2831), ggt (DM51_4678), DM51_47.
  Cys-Gly <=> Glycine + L-Cysteine. Cys-Gly + H2O <=> L-Cysteine + Glycine (R00899, EC 3.4.11.1, 3.4.11.2). Catalysed by leucyl aminopeptidase: DM51_446; aminopeptidase N: DM51_2436, pepN (DM51_256).
  Glutathione <=> (5-L-Glutamyl)-L-amino acid. Glutathione + L-Amino acid <=> Cys-Gly + (5-L-Glutamyl)-L-amino acid (R01262, EC 2.3.2.2). Catalysed by gamma-glutamyltranspeptidase / glutathione hydrolase: ggt, DM51_47.
  Glutathione <=> R-S-Glutathione. RX + Glutathione <=> Halide + R-S-Glutathione (R03522, EC 2.5.1.18). Catalysed by glutathione S-transferase: DM51_1480, DM51_2002, DM51_2913, DM51_3792, DM51_383, DM51_3872, DM51_4524.
  R-S-Glutathione <=> R-S-Cysteinylglycine. R-S-Glutathione + H2O <=> R-S-Cysteinylglycine + L-Glutamate (R03916, EC 2.3.2.2). Catalysed by gamma-glutamyltranspeptidase / glutathione hydrolase: ggt, DM51_47.
  R-S-Cysteinylglycine <=> S-Substituted L-cysteine. R-S-Cysteinylglycine + H2O <=> S-Substituted L-cysteine + Glycine (R04951, EC 3.4.11.1, 3.4.11.2). Catalysed by leucyl aminopeptidase: DM51_446; aminopeptidase N: DM51_2436, pepN.
  Glutathione disulfide <=> Glutathione. 2 Glutathione + NADP+ <=> Glutathione disulfide + NADPH + H+ (R00115, EC 1.8.1.7). Catalysed by glutathione reductase (NADPH): gor (DM51_2953).
  Glutathione <=> 5-Oxoproline + Cys-Gly. Glutathione <=> Cys-Gly + 5-Oxoproline (R11861, EC 4.3.2.7). Catalysed by glutathione-specific gamma-glutamylcyclotransferase: DM51_26.
  Glutathione disulfide <=> Glutathione. Hydrogen peroxide + 2 Glutathione <=> Glutathione disulfide + 2 H2O (R00274, EC 1.11.1.9). Catalysed by glutathione peroxidase: DM51_1271.
  Glutathione disulfide <=> Glutathione. 2 Glutathione + ROOH <=> Glutathione disulfide + H2O + ROH (R12578, EC 1.11.1.27). Catalysed by glutaredoxin/glutathione-dependent peroxiredoxin: DM51_2180.
  L-Fuculose 1-phosphate <=> Glycerone phosphate. L-Fuculose 1-phosphate <=> Glycerone phosphate + (S)-Lactaldehyde (R02262, EC 4.1.2.17). Catalysed by L-fuculose-phosphate aldolase: DM51_1626.
  L-Fucono-1,5-lactone <=> L-Fuconate. L-Fucono-1,5-lactone + H2O <=> L-Fuconate (R10689, EC 3.1.1.120). Catalysed by L-fucono-1,5-lactonase: DM51_4357.
  Nitroalkane <=> Nitrite. Ethylnitronate + Oxygen + Reduced FMN <=> Acetaldehyde + Nitrite + FMN + H2O (R00025, EC 1.13.12.16). Catalysed by nitronate monooxygenase: DM51_1024, DM51_2454, DM51_405.
  Peptide <=> L-Proline. Peptide + H2O <=> L-Proline + Peptide (R00135, EC 3.4.11.5). Catalysed by proline iminopeptidase: pip (DM51_3568).
  (R)-Malate <=> Pyruvate. (R)-Malate + NAD+ <=> Pyruvate + CO2 + NADH + H+ (R00215, EC 1.1.1.83). Catalysed by tartrate dehydrogenase/decarboxylase / D-malate dehydrogenase: DM51_3789.
  4-Hydroxy-2-oxoglutarate <=> Glyoxylate. 4-Hydroxy-2-oxoglutarate <=> Pyruvate + Glyoxylate (R00470, EC 4.1.3.42). Catalysed by 2-dehydro-3-deoxyphosphogluconate aldolase / (4S)-4-hydroxy-2-oxoglutarate aldolase: eda.
  L-Asparagine <=> L-Aspartate. L-Asparagine + H2O <=> L-Aspartate + Ammonia (R00485, EC 3.5.1.1). Catalysed by L-asparaginase: DM51_1125; L-asparaginase / beta-aspartyl-peptidase: DM51_4654.
  L-Asparagine <=> L-Aspartate. ATP + L-Aspartate + L-Glutamine + H2O <=> AMP + Diphosphate + L-Asparagine + L-Glutamate (R00578, EC 6.3.5.4). Catalysed by asparagine synthase (glutamine-hydrolysing): asnB (DM51_3609), asnB (DM51_37), asnB (DM51_4824).
  ITP <=> IMP. ITP + H2O <=> IMP + Diphosphate (R00720, EC 3.6.1.66). Catalysed by XTP/dITP diphosphohydrolase: rdgB.
  ITP <=> IDP. ATP + IDP <=> ADP + ITP (R00722, EC 2.7.4.6). Catalysed by nucleoside-diphosphate kinase: DM51_1066.
  Ethanol <=> Acetaldehyde. Ethanol + NADP+ <=> Acetaldehyde + NADPH + H+ (R00746, EC 1.1.1.2). Catalysed by alcohol dehydrogenase (NADP+): DM51_2834.
  Ethanol <=> Acetaldehyde. Ethanol + NAD+ <=> Acetaldehyde + NADH + H+ (R00754, EC 1.1.1.1). Catalysed by S-(hydroxymethyl)glutathione dehydrogenase / alcohol dehydrogenase: DM51_119; alcohol dehydrogenase, propanol-preferring: adhA, DM51_3920.
  Mannitol <=> D-Fructose. Mannitol + NAD+ <=> D-Fructose + NADH + H+ (R00868, EC 1.1.1.11). Catalysed by D-arabinitol 4-dehydrogenase: DM51_139.
  D-Sorbitol <=> D-Fructose. D-Sorbitol + NAD+ <=> D-Fructose + NADH + H+ (R00875, EC 1.1.1.-). Catalysed by galactitol 2-dehydrogenase / sorbitol dehydrogenase: DM51_125.
  ADP-ribose <=> D-Ribose 5-phosphate. ADP-ribose + H2O <=> AMP + D-Ribose 5-phosphate (R01054, EC 3.6.1.13, 3.6.1.-). Catalysed by ADP-ribose diphosphatase: DM51_1492.
  O-Acetyl-L-homoserine <=> L-Homocysteine. O-Acetyl-L-homoserine + Hydrogen sulfide <=> L-Homocysteine + Acetate (R01287, EC 2.5.1.49). Catalysed by O-acetylhomoserine (thiol)-lyase: DM51_3580.
  Acyl-[acyl-carrier protein] <=> trans-2,3-Dehydroacyl-[acyl-carrier protein]. Acyl-[acyl-carrier protein] + NADP+ <=> trans-2,3-Dehydroacyl-[acyl-carrier protein] + NADPH + H+ (R01404, EC 1.3.1.10). Catalysed by enoyl-[acyl-carrier protein] reductase I: DM51_1307, DM51_5049.
  5-Methylcytosine <=> Thymine. 5-Methylcytosine + H2O <=> Thymine + Ammonia (R01411, EC 3.5.4.1). Catalysed by cytosine/creatinine deaminase: DM51_4320.
  D-Xylose <=> D-Xylonolactone. D-Xylose + NAD+ <=> D-Xylonolactone + NADH + H+ (R01429, EC 1.1.1.175). Catalysed by D-xylose 1-dehydrogenase: DM51_2117.
  Cob(I)alamin <=> Cobamide coenzyme. ATP + Cob(I)alamin <=> Triphosphate + Cobamide coenzyme (R01492, EC 2.5.1.17). Catalysed by cob(I)alamin adenosyltransferase: DM51_2057; cob(I)alamin adenosyltransferase: cobO.
  Deoxycytidine <=> dCMP. dCMP + H2O <=> Deoxycytidine + Orthophosphate (R01664, EC 3.1.3.5). Catalysed by 5'/3'-nucleotidase: surE.
  Pyridoxal <=> Pyridoxamine. Pyridoxamine + H2O + Oxygen <=> Pyridoxal + Ammonia + Hydrogen peroxide (R01710, EC 1.4.3.5). Catalysed by pyridoxamine 5'-phosphate oxidase: pdxH.
  Pyridoxal <=> Pyridoxine. Pyridoxine + Oxygen <=> Pyridoxal + Hydrogen peroxide (R01711, EC 1.4.3.5). Catalysed by pyridoxamine 5'-phosphate oxidase: pdxH.
  (R)-S-Lactoylglutathione <=> (R)-Lactate. (R)-S-Lactoylglutathione + H2O <=> Glutathione + (R)-Lactate (R01736, EC 3.1.2.6). Catalysed by hydroxyacylglutathione hydrolase: DM51_2525, gloB (DM51_532).
  2-Keto-D-gluconic acid <=> D-Gluconic acid. D-Gluconic acid + NADP+ <=> 2-Keto-D-gluconic acid + NADPH + H+ (R01739, EC 1.1.1.215). Catalysed by glyoxylate/hydroxypyruvate/2-ketogluconate reductase: DM51_302.
  O-Acetyl-L-homoserine <=> L-Homoserine. Acetyl-CoA + L-Homoserine <=> CoA + O-Acetyl-L-homoserine (R01776, EC 2.3.1.31). Catalysed by homoserine O-acetyltransferase/O-succinyltransferase: metX.
  Quinate <=> 3-Dehydroquinate. Quinate + NAD+ <=> 3-Dehydroquinate + NADH + H+ (R01872, EC 1.1.1.24). Catalysed by quinate/shikimate dehydrogenase (NAD+): DM51_4546.
  D-Glucosamine <=> D-Glucosamine 6-phosphate. ATP + D-Glucosamine <=> ADP + D-Glucosamine 6-phosphate (R01961, EC 2.7.1.8). Catalysed by glucosamine kinase: DM51_2487.
  O-Acetyl-L-homoserine <=> L-Homocysteine. O-Acetyl-L-homoserine + Thiosulfate + Thioredoxin + H+ <=> L-Homocysteine + Sulfite + Thioredoxin disulfide + Acetate (R02026). Catalysed by O-acetylhomoserine (thiol)-lyase: DM51_3580.
  Imidazole-4-acetaldehyde <=> Imidazole-4-acetate. Imidazole-4-acetaldehyde + NAD+ + H2O <=> Imidazole-4-acetate + NADH + H+ (R04065, EC 1.2.1.3). Catalysed by aldehyde dehydrogenase (NAD+): DM51_1025, DM51_505.
  Nicotinamide-beta-riboside <=> Nicotinamide D-ribonucleotide. Nicotinamide D-ribonucleotide + H2O <=> Nicotinamide-beta-riboside + Orthophosphate (R02323, EC 3.1.3.5). Catalysed by 5'/3'-nucleotidase: surE.
  Nicotinamide D-ribonucleotide <=> NAD+. ATP + Nicotinamide D-ribonucleotide <=> Diphosphate + NAD+ (R00137, EC 2.7.7.18). Catalysed by nicotinate-nucleotide adenylyltransferase: DM51_1563.
  Nicotinamide D-ribonucleotide <=> Nicotinate D-ribonucleotide. Nicotinamide D-ribonucleotide + H2O <=> Nicotinate D-ribonucleotide + Ammonia (R02322, EC 3.5.1.42). Catalysed by nicotinamide-nucleotide amidase: DM51_2114.
  2,4-Diketo-3-deoxy-L-fuconate <=> (S)-Lactate. 2,4-Diketo-3-deoxy-L-fuconate + H2O <=> (S)-Lactate + Pyruvate (R10691, EC 3.7.1.26). Catalysed by 2,4-didehydro-3-deoxy-L-rhamnonate hydrolase: DM51_4359.
  Deoxycytidine <=> Deoxyuridine. Deoxycytidine + H2O <=> Deoxyuridine + Ammonia (R02485, EC 3.5.4.5). Catalysed by cytidine deaminase: cdd.
  Deoxyuridine <=> dUMP. dUMP + H2O <=> Deoxyuridine + Orthophosphate (R02102, EC 3.1.3.5). Catalysed by 5'/3'-nucleotidase: surE.
  Deoxyuridine <=> Uracil. Deoxyuridine + Orthophosphate <=> Uracil + 2-Deoxy-D-ribose 1-phosphate (R02484, EC 2.4.2.4). Catalysed by thymidine phosphorylase: deoA.
